One subsystem of filtered-Reactions.tbl (DriesClose/Validation-PaRMMoSaHN), a genome-scale metabolic model of an organism or community that the file does not name: 46 reactions and 2 genes.

- H2O + Galactosylglycerol => Glycerol + Galactose in the cytosol. Galactosylglycerol galactohydrolase (EC 3.2.1.22), encoded by EGBHEG_09445.
- H2O + Galactinol => Galactose + L-Inositol in the cytosol. 3-O-alpha-D-Galactosyl-1D-myo-inositol galactohydrolase (EC 3.2.1.22), encoded by EGBHEG_09445.
- H2O + Epimelibiose => Galactose + D-Mannose in the cytosol. Epimelibiose galactohydrolase (EC 3.2.1.22), encoded by EGBHEG_09445.
- H2O + Lactose-6-phosphate => Phosphate + LACT in the cytosol. glycosyl hydrolase family 35 protein (EC 3.2.1.23), encoded by EGBHEG_19850.
- H2O + LACT => D-Glucose + Galactose in the cytosol. Lactose galactohydrolase (EC 3.2.1.23), encoded by EGBHEG_19850.
- H2O + LACT => Galactose + ALPHA-D-GLUCOSE in the cytosol. Lactose galactohydrolase (EC 3.2.1.23), encoded by EGBHEG_19850.
- H2O + LACT => beta D-Galactose + ALPHA-D-GLUCOSE in the cytosol. Lactose galactohydrolase (EC 3.2.1.23), encoded by EGBHEG_19850.
- H2O + LACT => beta-D-Glucose + beta D-Galactose in the cytosol. Lactase (EC 3.2.1.23), encoded by EGBHEG_19850.
- H2O + Melibiitol => Sorbitol + Galactose in the cytosol. Melibiitol galactohydrolase (EC 3.2.1.22), encoded by EGBHEG_09445.
- H2O + LacCer => beta D-Galactose + Glucocerebroside in the cytosol. beta-D-Galactosyl-1,4-beta-D-glucosylceramide galactohydrolase (EC 3.2.1.23), encoded by EGBHEG_19850.
- H2O + Stachyose => Melitose + Galactose in the cytosol. a-galactosidase (stachyose) (EC 3.2.1.22), encoded by EGBHEG_09445.
- H2O + Melitose => Sucrose + Galactose in the cytosol. Raffinose galactohydrolase (EC 3.2.1.22), encoded by EGBHEG_09445.
- H2O + Melitose => Sucrose + beta D-Galactose in the cytosol. Raffinose galactohydrolase (EC 3.2.1.22), encoded by EGBHEG_09445.
- H2O + Melitose => Sucrose + alpha-D-Galactose in the cytosol. Raffinose galactohydrolase (EC 3.2.1.22), encoded by EGBHEG_09445.
- H2O + Digalactosylceramide <=> Galactose + Cerebroside in the cytosol. alpha-galactosidase, putative / melibiase, putative / alpha-D-galactoside galactohydrolase, putative (EC 3.2.1.22), encoded by EGBHEG_09445.
- H2O + DGDG <=> Galactose + MGDG in the cytosol. alpha-galactosidase, putative / melibiase, putative / alpha-D-galactoside galactohydrolase, putative (EC 3.2.1.22), encoded by EGBHEG_09445.
- H2O + GM1 <=> Galactose + GM2 in the cytosol. glycosyl hydrolase family 35 protein (EC 3.2.1.23), encoded by EGBHEG_19850.
- H2O + 3-Ketolactose => beta-D-Glucose + 3-Keto-beta-D-galactose in the cytosol. 3-Ketolactose galactohydrolase (EC 3.2.1.23), encoded by EGBHEG_19850.
- H2O + GA1 => Galactose + GA2 in the cytosol. Gal-beta1->3GalNAc-beta1->4Gal-beta1->4Glc-beta1->1'Cer galactohydrolase (EC 3.2.1.23), encoded by EGBHEG_19850.
- H2O + Manninotriose => Galactose + Melibiose in the cytosol. rxn03838 (EC 3.2.1.22), encoded by EGBHEG_09445.
- H2O + Melibiose => D-Glucose + Galactose in the cytosol. melibiose galactohydrolase (EC 3.2.1.22), encoded by EGBHEG_09445.
- H2O + Melibiose => beta-D-Glucose + alpha-D-Galactose in the cytosol. alpha-D-galactosidase (EC 3.2.1.22), encoded by EGBHEG_09445.
- H2O + Melibiose => ALPHA-D-GLUCOSE + alpha-D-Galactose in the cytosol. melibiose galactohydrolase (EC 3.2.1.22), encoded by EGBHEG_09445.
- H2O + LacCer => Galactose + Glucocerebroside in the cytosol. beta-D-Galactosyl-1,4-beta-D-glucosylceramide galactohydrolase (EC 3.2.1.23), encoded by EGBHEG_19850.
- H2O + Digalactosylceramide => Galactose + Cerebroside in the cytosol. Digalactosylceramide galactohydrolase (EC 3.2.1.22), encoded by EGBHEG_09445.
- H2O + DGDG => Galactose + MGDG in the cytosol. Digalactosyl-diacylglycerol galactohydrolase (EC 3.2.1.22), encoded by EGBHEG_09445.
- H2O + GM1 => Galactose + GM2 in the cytosol. D-Galactosyl-N-acetyl-D-galactosaminyl-(N-acetylneuraminyl)-D- galactosyl-D-glucosylceramide galactohydrolase (EC 3.2.1.23), encoded by EGBHEG_19850.
- H2O + Galactosylglycerol => Glycerol + beta D-Galactose in the cytosol. Galactosylglycerol galactohydrolase (EC 3.2.1.22), encoded by EGBHEG_09445.
- H2O + Galactosylglycerol => Glycerol + alpha-D-Galactose in the cytosol. Galactosylglycerol galactohydrolase (EC 3.2.1.22), encoded by EGBHEG_09445.
- H2O + Galactinol => L-Inositol + beta D-Galactose in the cytosol. 1-alpha-D-Galactosyl-myo-inositol galactohydrolase (EC 3.2.1.22), encoded by EGBHEG_09445.
- H2O + Galactinol => L-Inositol + alpha-D-Galactose in the cytosol. 1-alpha-D-Galactosyl-myo-inositol galactohydrolase (EC 3.2.1.22), encoded by EGBHEG_09445.
- H2O + Epimelibiose => alpha-D-Galactose + ALPHA-D-MANNOSE in the cytosol. Epimelibiose galactohydrolase (EC 3.2.1.22), encoded by EGBHEG_09445.
- H2O + Melibiitol => Sorbitol + beta D-Galactose in the cytosol. Melibiitol galactohydrolase (EC 3.2.1.22), encoded by EGBHEG_09445.
- H2O + Melibiitol => Sorbitol + alpha-D-Galactose in the cytosol. Melibiitol galactohydrolase (EC 3.2.1.22), encoded by EGBHEG_09445.
- H2O + LacCer => Glucocerebroside + alpha-D-Galactose in the cytosol. R06099 (EC 3.2.1.23), encoded by EGBHEG_19850.
- H2O + Stachyose => Melitose + beta D-Galactose in the cytosol. R03634 (EC 3.2.1.22), encoded by EGBHEG_09445.
- H2O + Stachyose => Melitose + alpha-D-Galactose in the cytosol. R03634 (EC 3.2.1.22), encoded by EGBHEG_09445.
- H2O + Digalactosylceramide => beta D-Galactose + Cerebroside in the cytosol. Digalactosylceramide galactohydrolase (EC 3.2.1.22), encoded by EGBHEG_09445.
- H2O + Digalactosylceramide => Cerebroside + alpha-D-Galactose in the cytosol. Digalactosylceramide galactohydrolase (EC 3.2.1.22), encoded by EGBHEG_09445.
- H2O + 2,3-Di-O-acyl-1-O-(6-O-alpha-D-galactosyl-beta-D-galactosyl)-D- glycerol => beta D-Galactose + MGDG in the cytosol. Digalactosyl-diacylglycerol galactohydrolase (EC 3.2.1.22), encoded by EGBHEG_09445.
- H2O + 2,3-Di-O-acyl-1-O-(6-O-alpha-D-galactosyl-beta-D-galactosyl)-D- glycerol => MGDG + alpha-D-Galactose in the cytosol. Digalactosyl-diacylglycerol galactohydrolase (EC 3.2.1.22), encoded by EGBHEG_09445.
- H2O + GM1 => beta D-Galactose + GM2 in the cytosol. D-Galactosyl-N-acetyl-D-galactosaminyl-(N-acetylneuraminyl)-D- galactosyl-D-glucosylceramide galactohydrolase (EC 3.2.1.23), encoded by EGBHEG_19850.
- H2O + GM1 => GM2 + alpha-D-Galactose in the cytosol. D-Galactosyl-N-acetyl-D-galactosaminyl-(N-acetylneuraminyl)-D- galactosyl-D-glucosylceramide galactohydrolase (EC 3.2.1.23), encoded by EGBHEG_19850.
- H2O + GA1 => beta D-Galactose + GA2 in the cytosol. Gal-beta1->3GalNAc-beta1->4Gal-beta1->4Glc-beta1->1'Cer galactohydrolase (EC 3.2.1.23), encoded by EGBHEG_19850.
- H2O + GA1 => GA2 + alpha-D-Galactose in the cytosol. Gal-beta1->3GalNAc-beta1->4Gal-beta1->4Glc-beta1->1'Cer galactohydrolase (EC 3.2.1.23), encoded by EGBHEG_19850.
- H2O + Manninotriose => Melibiose + alpha-D-Galactose in the cytosol. R05549 (EC 3.2.1.22), encoded by EGBHEG_09445.

Subsystem: MUC-GLYCAN DEG